m9-EX_pyr_e5.0-EX_ura_e6.67Context_Model (extrevaro/e-merlin): Tyrosine, Tryptophan, and Phenylalanine Metabolism
Organism: Escherichia coli str. K-12 substr. MG1655
14 reactions and 18 genes.
The model file names no subsystems; reactions are grouped by the subsystem or pathway that their identifiers have in BiGG, VMH, KEGG or MetaCyc, so a group may be only a fragment of its pathway.

1. 3-deoxy-D-arabino-heptulosonate 7-phosphate synthetase (DDPA), EC 2.5.1.54
   D-Erythrose 4-phosphate + H2O + Phosphoenolpyruvate -> 2-Dehydro-3-deoxy-D-arabino-heptonate 7-phosphate + Phosphate  (cytosol)
   Genes: aroG or aroH or aroF

2. 3-dehydroquinate synthase (DHQS), EC 4.2.3.4
   2-Dehydro-3-deoxy-D-arabino-heptonate 7-phosphate -> 3-Dehydroquinate + Phosphate  (cytosol)
   Genes: aroB

3. 3-dehydroquinate dehydratase, irreversible (DHQTi), EC 4.2.1.10
   3-Dehydroquinate -> 3-Dehydroshikimate + H2O  (cytosol)
   Genes: aroD

4. Shikimate dehydrogenase (SHK3Dr), EC 1.1.1.25, 1.1.1.282
   3-Dehydroshikimate + H+ + NADPH <-> NADP+ + Shikimate  (cytosol)
   Genes: ydiB or aroE

5. Shikimate kinase (SHKK), EC 2.7.1.71
   ATP C10H12N5O13P3 + Shikimate -> ADP C10H12N5O10P2 + H+ + Shikimate 5-phosphate  (cytosol)
   Genes: aroL or aroK

6. 3-phosphoshikimate 1-carboxyvinyltransferase (PSCVT), EC 2.5.1.19
   Phosphoenolpyruvate + Shikimate 5-phosphate <-> 5-O-(1-Carboxyvinyl)-3-phosphoshikimate + Phosphate  (cytosol)
   Genes: aroA

7. Chorismate synthase (CHORS), EC 4.2.3.5
   5-O-(1-Carboxyvinyl)-3-phosphoshikimate -> Chorismate + Phosphate  (cytosol)
   Genes: aroC

8. Anthranilate synthase (ANS), EC 4.1.3.27
   Chorismate + L-Glutamine -> Anthranilate + L-Glutamate + H+ + Pyruvate  (cytosol)
   Genes: trpD and trpE

9. Anthranilate phosphoribosyltransferase (ANPRT), EC 2.4.2.18
   Anthranilate + 5-Phospho-alpha-D-ribose 1-diphosphate -> Diphosphate + N-(5-Phospho-D-ribosyl)anthranilate  (cytosol)
   Genes: trpD

10. Phosphoribosylanthranilate isomerase (irreversible) (PRAIi), EC 5.3.1.24
   N-(5-Phospho-D-ribosyl)anthranilate -> 1-(2-Carboxyphenylamino)-1-deoxy-D-ribulose 5-phosphate  (cytosol)
   Genes: trpC

11. Indole-3-glycerol-phosphate synthase (IGPS), EC 4.1.1.48
   1-(2-Carboxyphenylamino)-1-deoxy-D-ribulose 5-phosphate + H+ -> C'-(3-Indolyl)-glycerol 3-phosphate + CO2 + H2O  (cytosol)
   Genes: trpC

12. Tryptophan synthase (indoleglycerol phosphate) (TRPS3), EC 4.1.2.8, 4.2.1.20
   C'-(3-Indolyl)-glycerol 3-phosphate -> Glyceraldehyde 3-phosphate + Indole  (cytosol)
   Genes: trpA and trpB

13. Tryptophanase (L-tryptophan) (TRPAS2), EC 4.1.99.1
   H2O + L-Tryptophan <-> Indole + Ammonium + Pyruvate  (cytosol)
   Genes: tnaA

14. Phospho-L-tyrosine phosphatase (periplasmic) (TYRPpp)
   H2O + Phosphotyrosine -> Phosphate + L-Tyrosine  (periplasm)
   Genes: aphA

Genes: trpD, trpE, aroC, aroG, aroH, aroF, aroB, aroD, trpC, aroA, ydiB, aroE, aroL, aroK, tnaA, trpA, trpB, aphA